Pyruvate metabolism in Veillonella parvula HSIVP1
Subsystem of 1316254.3 (emmamglass/Bacterial_Pathogens_GENRE_Database), a genome-scale metabolic model of Veillonella parvula HSIVP1. It holds 12 reactions and 16 genes.
The model file names no subsystems; reactions are grouped by the subsystem or pathway that their identifiers have in BiGG, VMH, KEGG or MetaCyc, so a group may be only a fragment of its pathway.
The model names genes by KEGG entries, such as dpi:BN4_11624. These are probably homologs, not this organism's own genes.

reaction | equation | compartment | EC | gene rule | PMID
rxn33079_c: Glyoxalase Ii | (R)-S-Lactoylglutathione + H2O <-> GSH + D-Lactate + H+ | cytosol | 3.1.2.6 | haxi:HAALTHF_35130n or dpi:BN4_11624 or vpr:Vpar_0822 or vpr:Vpar_1211 | -
rxn38132_c: (R)-S-Lactoylglutathione methylglyoxal-lyase (isomerizing) | (R)-S-Lactoylglutathione <-> GSH + 2-Oxopropanal | cytosol | 4.4.1.5 | vdn:NCTC11831_01482 | -
rxn01057_c: Lactate Racemase | L-Lactate <-> D-Lactate | cytosol | 5.1.2.1 | vat:B7L28_04765 | -
rxn34235_c: D-Lactate Dehydrogenase | NAD + D-Lactate <-> NADH + Pyruvate + H+ | cytosol | 1.1.1.28 | ebm:SG0102_13240 | -
rxn34258_c: Pyruvate Formate Lyase | CoA + Pyruvate <-> Acetyl-CoA + Formate | cytosol | 2.3.1.54 | vpr:Vpar_0255 or vpr:Vpar_0254 | -
rxn30335_c: Acetyl-CoA hydrolase | H2O + Acetyl-CoA -> CoA + Acetate + H+ | cytosol | 3.1.2.1 | lby:Lbys_1257 | -
rxn02253_c: Pyruvate:Ubiquinone Oxidoreductase | Ferricytochrome b1 + H2O + Pyruvate <-> Ferrocytochrome b1 + CO2 + Acetate + 2 H+ | cytosol | 1.2.5.1 | vpr:Vpar_0955 | -
rxn01667_c: NTP:pyruvate O2-phosphotransferase | NTP + Pyruvate <-> NDP + Phosphoenolpyruvate + H+ | cytosol | 2.7.1.40 | vpr:Vpar_1405 | -
rxn33266_c: ATP:pyruvate, water phosphotransferase | H2O + ATP + Pyruvate -> Phosphate + AMP + Phosphoenolpyruvate + 3 H+ | cytosol | 2.7.9.2 | vpr:Vpar_1061 | -
rxn37872_c: 'malic' enzyme | NAD + L-Malate <-> NADH + CO2 + Pyruvate | cytosol | 1.1.1.38, 1.1.1.39 | vpr:Vpar_0439 | -
rxn00162_c: Oxaloacetate Carboxy-Lyase (Pyruvate-Forming) | Oxaloacetate + H+ -> CO2 + Pyruvate | cytosol | 1.1.1.38, 1.1.1.40, 4.1.1.112 | vrm:44547418_00413 | -
rxn34196_c: Acylphosphatase | H2O + Acetylphosphate -> Phosphate + Acetate + H+ | cytosol | 3.6.1.7 | pecq:AD017_30410 | -

Genes: haxi:HAALTHF_35130n, dpi:BN4_11624, vpr:Vpar_0822, vpr:Vpar_1211, vpr:Vpar_0255, vpr:Vpar_0254, vat:B7L28_04765, vrm:44547418_00413, vpr:Vpar_1405, vpr:Vpar_1061, ebm:SG0102_13240, vpr:Vpar_0439, pecq:AD017_30410, vdn:NCTC11831_01482, vpr:Vpar_0955, lby:Lbys_1257